Glycolysis / Gluconeogenesis in Gardnerella vaginalis
Subsystem of 2702.522 (emmamglass/bacterialvaginosis_interactions), a genome-scale metabolic model of Gardnerella vaginalis. It holds 18 reactions and 30 genes.
The model file names no subsystems; reactions are grouped by the subsystem or pathway that their identifiers have in BiGG, VMH, KEGG or MetaCyc, so a group may be only a fragment of its pathway.
The model names genes by KEGG entries, such as gvg:HMPREF0421_21170. These are probably homologs, not this organism's own genes.

- D-Glucose <-> beta-D-Glucose in the cytosol. Aldose 1-epimerase (EC 5.1.3.3), encoded by gvg:HMPREF0421_21170.
- ATP + beta-D-Glucose <-> beta-D-Glucose 6-phosphate + ADP + H+ in the cytosol. Glucokinase (EC 2.7.1.1, 2.7.1.2), encoded by tto:Thethe_01622 or gvh:HMPREF9231_0053 or gvg:HMPREF0421_20897 or cth:Cthe_0390 or art:Arth_0580 or pmo:Pmob_0855.
- D-glucose-6-phosphate <-> beta-D-Glucose 6-phosphate in the cytosol. Glucose-6-Phosphate Isomerase (EC 5.1.3.15, 5.3.1.9), encoded by vei:Veis_4222 or gvh:HMPREF9231_0314.
- beta-D-Glucose 6-phosphate <-> D-fructose-6-phosphate in the cytosol. Glucose-6-Phosphate Isomerase (EC 5.3.1.9), encoded by vei:Veis_4222 or gvh:HMPREF9231_0314.
- NAD + L-Lactate <-> NADH + Pyruvate + H+ in the cytosol. (S)-Lactate:NAD+ oxidoreductase (EC 1.1.1.27), encoded by gvg:HMPREF0421_20719 or gvg:HMPREF0421_20527.
- Pyruvate + TPP + H+ -> CO2 + 2-Hydroxyethyl-ThPP in the cytosol. pyruvate dehydrogenase E1 component alpha subunit (EC 1.2.4.1, 2.2.1.6, 4.1.1.1), encoded by gvg:HMPREF0421_20896.
- ADP + Phosphoenolpyruvate + H+ <-> ATP + Pyruvate in the cytosol. ATP:pyruvate 2-O-phosphotransferase (EC 2.7.1.40), encoded by gvg:HMPREF0421_20976.
- 3-Phosphoglycerate <-> 2-Phospho-D-glycerate in the cytosol. 2-Phospho-D-glycerate 2,3-phosphomutase (EC 5.4.2.1, 5.4.2.11, 5.4.2.12), encoded by gvg:HMPREF0421_20538 or bths:CNY62_11350 or mib:UY43_C0001G0586 or ccz:CCALI_02366 or bcho:BcFMB_06125.
- 2-Phospho-D-glycerate <-> H2O + Phosphoenolpyruvate in the cytosol. 14-3-2-protein (EC 4.2.1.11), encoded by gvg:HMPREF0421_20718.
- 1,6-di-O-phosphonato-beta-D-fructofuranose <-> Glycerone-phosphate + Glyceraldehyde3-phosphate in the cytosol. 1,6-Diphosphofructose aldolase (EC 4.1.2.13), encoded by gvg:HMPREF0421_20056.
- Glyceraldehyde3-phosphate <-> Glycerone-phosphate in the cytosol. Triosephosphate Isomerase (EC 5.3.1.1), encoded by gvg:HMPREF0421_20768 or tgy:X802_05030.
- NAD + Phosphate + Glyceraldehyde3-phosphate <-> NADH + H+ + 1,3-Bisphospho-D-glycerate in the cytosol. 3-phosphoglyceraldehyde dehydrogenase (EC 1.2.1.12, 1.2.1.59), encoded by gvg:HMPREF0421_21168.
- ATP + 3-Phosphoglycerate <-> 1,3-Bisphospho-D-glycerate + ADP in the cytosol. 3-PGK (EC 2.7.2.3), encoded by gvg:HMPREF0421_20767 or dsd:GD606_04755.
- H2O + Glucose-1-phosphate -> Phosphate + ALPHA-D-GLUCOSE in the cytosol. Alpha-D-Glucose-1-Phosphate Phosphohydrolase (EC 3.1.3.10), encoded by gvh:HMPREF9231_1023.
- ATP + ALPHA-D-GLUCOSE <-> 6-O-phosphonato-alpha-D-glucopyranose + ADP + H+ in the cytosol. ATP:alpha-D-glucose 6-phosphotransferase (EC 2.7.1.1, 2.7.1.2), encoded by tto:Thethe_01622 or gvh:HMPREF9231_0053 or gvg:HMPREF0421_20897 or cth:Cthe_0390 or art:Arth_0580 or pmo:Pmob_0855.
- 6-O-phosphonato-alpha-D-glucopyranose <-> 6-O-phosphonato-beta-D-fructofuranose in the cytosol. RXN-6182 (EC 5.3.1.9), encoded by vei:Veis_4222 or gvh:HMPREF9231_0314.
- Glucose-1-phosphate <-> D-glucose-6-phosphate in the cytosol. Phosphoglucomutase (EC 5.4.2.2, 5.4.2.5), encoded by stur:STURON_00823 or gvh:HMPREF9231_1168.
- Ethanol + NAD <-> NADH + H+ + Acetaldehyde in the cytosol. ALCOHOL-DEHYDROG-RXN (EC 1.1.1.1, 1.1.1.71), encoded by gvh:HMPREF9231_0240 or gvg:HMPREF0421_20841.